Pathway: Glycerophospholipid metabolism - Staphylococcus aureus subsp. aureus FDAARGOS_5
KEGG pathway sauf00564
Organism: Staphylococcus aureus subsp. aureus FDAARGOS_5 (Prokaryotes > Bacteria > Bacilli > Staphylococcus)
Projected from a reference pathway through KEGG orthologs, so not all of it need apply to this organism.
Class: Metabolism > Lipid metabolism

Reactions
- 1,2-Diacyl-sn-glycerol => Phosphatidate. ATP + 1,2-Diacyl-sn-glycerol <=> ADP + Phosphatidate (R02240, EC 2.7.1.107). Catalysed by diacylglycerol kinase (ATP): X998_1953.
- Phosphatidylcholine => Choline phosphate + 1,2-Diacyl-sn-glycerol. Phosphatidylcholine + H2O <=> 1,2-Diacyl-sn-glycerol + Choline phosphate (R01312, EC 3.1.4.3). Catalysed by phospholipase C: sph (X998_1994).
- sn-Glycerol 3-phosphate <=> Glycerone phosphate. sn-Glycerol 3-phosphate + NAD+ <=> Glycerone phosphate + NADH + H+ (R00842, EC 1.1.1.94). Catalysed by glycerol-3-phosphate dehydrogenase (NAD(P)+): X998_1481.
- 1-Acyl-sn-glycerol 3-phosphate => Phosphatidate. Phosphatidate + CoA <=> 1-Acyl-sn-glycerol 3-phosphate + Acyl-CoA (R02241, EC 2.3.1.51). Catalysed by 1-acyl-sn-glycerol-3-phosphate acyltransferase: X998_1742.
- sn-Glycerol 3-phosphate <=> Glycerone phosphate. sn-Glycerol 3-phosphate + NADP+ <=> Glycerone phosphate + NADPH + H+ (R00844, EC 1.1.1.94). Catalysed by glycerol-3-phosphate dehydrogenase (NAD(P)+): X998_1481.
- sn-Glycerol 3-phosphate <=> Glycerone phosphate. sn-Glycerol 3-phosphate + FAD <=> Glycerone phosphate + FADH2 (R00848, EC 1.1.5.3). Catalysed by glycerol-3-phosphate dehydrogenase: X998_1303.
- sn-Glycerol 3-phosphate => CDP-glycerol. CTP + sn-Glycerol 3-phosphate <=> Diphosphate + CDP-glycerol (R00856, EC 2.7.7.39). Catalysed by glycerol-3-phosphate cytidylyltransferase: tagD (X998_0689).
- sn-Glycerol 3-phosphate => 1-Acyl-sn-glycerol 3-phosphate. Acyl phosphate + sn-Glycerol 3-phosphate <=> 1-Acyl-sn-glycerol 3-phosphate + Orthophosphate (R12241, EC 2.3.1.275). Catalysed by acyl phosphate:glycerol-3-phosphate acyltransferase: plsY (X998_1362).
- Phosphatidylethanolamine => Ethanolamine phosphate + 1,2-Diacyl-sn-glycerol. Phosphatidylethanolamine + H2O <=> 1,2-Diacyl-sn-glycerol + Ethanolamine phosphate (R02052, EC 3.1.4.3). Catalysed by phospholipase C: sph.
- Phosphatidylglycerol => 1,2-Diacyl-sn-glycerol + 1,2-Diacyl-sn-glycerol. Phosphatidylglycerol + H2O <=> 1,2-Diacyl-sn-glycerol + sn-Glycerol 3-phosphate (R02027, EC 3.1.4.3). Catalysed by phospholipase C: sph.
